Path2Models BMID000000142690: Vitamin B6 metabolism
Organism: Bacillus amyloliquefaciens subsp. plantarum AS43.3
9 reactions and 5 genes.
The model assigns no subsystems; reactions are grouped by the KEGG pathway of their KEGG reaction, so a group may be only a fragment of its pathway. Arrows are two-way because the pipeline did not curate directions.

1. ATP:pyridoxal 5'-phosphotransferase (MNXR4534_i), EC 2.7.1.35
   H(+) + pyridoxamine 5'-phosphate(1-) + ADP <-> ATP + pyridoxaminium(1+)  (intracellular)
   Genes: B938_18065
   KEGG R02493

2. pyridoxamine-5'-phosphate phosphohydrolase (MNXR3064_i), EC 3.1.3.74
   H2O + pyridoxamine 5'-phosphate(1-) <-> pyridoxaminium(1+) + phosphate  (intracellular)
   Genes: B938_18065
   KEGG R02494

3. ATP:pyridoxine 5'-phosphotransferase (MNXR4539_i), EC 2.7.1.-, 2.7.1.35
   H(+) + pyridoxine 5'-phosphate(2-) + ADP <-> ATP + pyridoxine  (intracellular)
   Genes: B938_18065
   KEGG R01909

4. pyridoxine-5'-phosphate phosphohydrolase (MNXR4141_i), EC 3.1.3.74
   H2O + pyridoxine 5'-phosphate(2-) <-> pyridoxine + phosphate  (intracellular)
   Genes: B938_18065
   KEGG R01911

5. O-Phospho-4-hydroxy-L-threonine phospho-lyase (adding water) (MNXR239_i), EC 4.2.3.1
   H2O + 4-(phosphonooxy)-L-threonine <-> 4-hydroxy-L-threonine + phosphate  (intracellular)
   Genes: B938_15035
   KEGG R05086

6. O-Phospho-4-hydroxy-L-threonine:2-oxoglutarate aminotransferase (MNXR32039_i), EC 2.6.1.52
   2-oxoglutarate + 4-(phosphonooxy)-L-threonine <-> (R)-3-hydroxy-2-oxo-4-(phosphonatoooxy)butanoate + L-glutamate  (intracellular)
   Genes: B938_04935
   KEGG R05085

7. Pyridoxal 5-phosphate synthase (MNXR60414_i), EC 4.3.3.6
   H(+) + pyridoxal 5'-phosphate + 3 H2O + L-glutamate + phosphate <-> D-ribulose 5-phosphate(2-) + L-glutamine zwitterion + D-glyceraldehyde 3-phosphate  (intracellular)
   Genes: B938_00060 or B938_00055
   KEGG R07456

8. ATP:pyridoxal 5'-phosphotransferase (MNXR4538_i), EC 2.7.1.35
   H(+) + pyridoxal 5'-phosphate + ADP <-> ATP + pyridoxal  (intracellular)
   Genes: B938_18065
   KEGG R00174

9. pyridoxal-5'-phosphate phosphohydrolase (MNXR4543_i), EC 3.1.3.74
   pyridoxal + phosphate <-> pyridoxal 5'-phosphate + H2O  (intracellular)
   Genes: B938_18065
   KEGG R00173

Genes: B938_00060, B938_00055, B938_18065, B938_15035, B938_04935